Aminosugar metabolism in Streptococcus agalactiae MRI Z1 022
Subsystem of AGORA2 Streptococcus agalactiae MRI Z1 022, a genome-scale metabolic model of Streptococcus agalactiae MRI Z1 022, version 2.01. It holds 17 reactions and 22 genes.

1. Hexosaminidase (AHEXASE3), EC 3.2.1.52
   N,N-diacetylchitobiose + H2O ⇌ 2 N-acetyl-D-glucosamine  (cytosol)
   Genes: SAG0140_RS119855

2. N-Acetylglucosamine Kinase (ACGAMK), EC 2.7.1.59
   N-acetyl-D-glucosamine + ATP → N-acetyl-D-glucosamine 6-phosphate(2-) + ADP + H+  (cytosol)

3. N-Acetylglucosamine-6-Phosphate Deacetylase (AGDC), EC 3.5.1.25
   N-acetyl-D-glucosamine 6-phosphate(2-) + H2O → Acetate + D-Glucosamine 6-phosphate  (cytosol)
   Genes: SAG0140_RS122800 or nagA [WP_000170470.1]

4. Glucosamine-6-Phosphate Deaminase (G6PDA), EC 3.5.99.6
   D-Glucosamine 6-phosphate + H2O → D-Fructose 6-phosphate + Ammonium  (cytosol)
   Genes: SAG0140_RS120845 or WP_001263956.1

5. Glutamine-Fructose-6-Phosphate Transaminase (GF6PTA), EC 2.6.1.16
   D-Fructose 6-phosphate + L-glutamine → D-Glucosamine 6-phosphate + L-glutamate  (cytosol)
   Genes: 1154864.3.173.peg

6. N-acetylmannosamine 6-phosphate epimerase (AMANAPEr), EC 5.1.3.9
   N-acetyl-D-mannosamine 6-phosphate(2-) ⇌ N-acetyl-D-glucosamine 6-phosphate(2-)  (cytosol)
   Genes: SAG0140_RS114995 or WP_001120330.1

7. UDPglucosamine 4-epimerase (G4E)
   UDP-glucosamine ⇌ UDP-galactosamine  (cytosol)
   Genes: SAG0140_RS117150

8. UDP-N-Acetylglucosamine Diphosphorylase (UAGDP), EC 2.7.7.23
   N-Acetyl-D-glucosamine 1-phosphate + H+ + UTP → Diphosphate + UDP-N-acetyl-alpha-D-glucosamine(2-)  (cytosol)
   Genes: 1154864.3.904_5_4.peg

9. UDP-N-acetylglucosamine 2-epimerase (UAG2E), EC 5.1.3.14
   UDP-N-acetyl-alpha-D-glucosamine(2-) ⇌ UDP-N-acetyl-D-mannosamine  (cytosol)
   Genes: SAG0140_RS116965 or WP_000717640.1

10. beta-1,4-N-acetylmannosaminyltransferase (UACMAMAT), EC 2.4.1.187
   UDP-N-acetyl-D-mannosamine + Undecaprenyl diphospho N-acetyl-glucosamine ⇌ N-Acetyl-beta-D-mannosaminyl-1,4-N-acetyl-D- glucosaminyldiphosphoundecaprenol + H+ + UDP  (cytosol)

11. UDP-N-acetyl-D-glucosamine 2-epimerase (Hydrolysis) (UAG2EMA), EC 3.2.1.183, 5.1.3.14, 5.1.3.7
   H2O + UDP-N-acetyl-alpha-D-glucosamine(2-) ⇌ N-acetyl-D-mannosamine + H+ + UDP  (cytosol)
   Genes: SAG0140_RS116965 or WP_000717640.1

12. N-acetylneuraminate synthase (ACNAMS), EC 2.5.1.56, 4.1.3.19
   N-acetyl-D-mannosamine + H2O + Phosphoenolpyruvate → N-acetylneuraminate + phosphate  (cytosol)
   Genes: SAG0140_RS116970 or WP_000262516.1

13. N-Acetylneuraminate lyase (ACNML), EC 4.1.3.3
   N-acetylneuraminate → N-acetyl-D-mannosamine + Pyruvate  (cytosol)
   Genes: (WP_000654092.1 or SAG0140_RS114965) or (SAG0140_RS114965 or WP_000654092.1)

14. N-Acetyl-D-Mannosamine Kinase (AMANK), EC 2.7.1.60
   N-acetyl-D-mannosamine + ATP → N-acetyl-D-mannosamine 6-phosphate(2-) + ADP + H+  (cytosol)
   Genes: SAG0140_RS114960

15. CMP Sialic Acid Synthase (CMPSAS), EC 2.7.7.43
   N-acetylneuraminate + CTP → CMP-N-acetyl-beta-neuraminate(2-) + Diphosphate  (cytosol)
   Genes: SAG0140_RS116955

16. UDP-N-Acetylglucosamine 4-Epimerase (UAG4E), EC 5.1.3.7
   UDP-N-acetyl-alpha-D-glucosamine(2-) ⇌ UDP-N-acetyl-D-galactosamine(2-)  (cytosol)
   Genes: SAG0140_RS117150

17. UDP-N-acetylglucosamine 1-carboxyvinyltransferase (EC 2.5.1.7) (UAGCVT_r)
   Phosphoenolpyruvate + UDP-N-acetyl-alpha-D-glucosamine(2-) ⇌ phosphate + UDP-N-acetyl-3-O-(1-carboxyvinyl)-D-glucosamine  (cytosol)
   Genes: SAG0140_RS122405 or SAG0140_RS120640 or murA [WP_000357877.1] or WP_001226242.1

Genes: SAG0140_RS116970, WP_000262516.1, WP_000654092.1, SAG0140_RS114965, SAG0140_RS122800, nagA, SAG0140_RS119855, SAG0140_RS114995, WP_001120330.1, SAG0140_RS114960, SAG0140_RS116955, SAG0140_RS117150, SAG0140_RS120845, WP_001263956.1, 1154864.3.173.peg, SAG0140_RS116965, WP_000717640.1, SAG0140_RS122405, SAG0140_RS120640, murA, WP_001226242.1, 1154864.3.904_5_4.peg